Exchange and demand reactions in an organism or community that the file does not name
Subsystem of Escherichia_30 (cgj-tang/MAMBO_MCMC_run), a genome-scale metabolic model of an organism or community that the file does not name. It holds 167 reactions.

Boundary reactions, extracellular_0, both ways: H+; L-Aspartate; D-Glucarate; met-L-ala-L; L-Valine; Ala-Leu; Thyminose; Mg; Gly-Cys; L-methionine R-oxide; Choline; Na+; L-Glutamate; L-Lysine; Cadaverine; L-Rhamnose; Vitamin B12; Inosine; methanesulfonate; CELB; Phosphate; Arsenite; BET; Gly-Tyr; Sulfate; Fumarate; Spermidine; Dulcose; Mn2+; Sulfoacetate; Guanosine; L-Proline; L-Arabinose; D-Serine; Glycerol-3-phosphate; L-Histidine; K+; Cys-Gly; D-glucose-6-phosphate; ala-L-glu-L; L-Methionine; XAN; D-Glucose; gly-asp-L; D-Fructose; L-Fucose 1-phosphate; hexanesulfonate; L-Malate; gamma-butyrobetaine; Carnitine; Deoxyinosine; Salicin; Thymidine; H2S2O3; L-Phenylalanine; Glycine; Cytidine; Deoxyadenosine; D-Galactonate; Ala-His; Nicotinamide ribonucleotide; Gly-Leu; D-Ribose; Xanthosine; Putrescine; Ornithine; Aminoethanol; ala-L-asp-L; H2O; GLCN; Maltohexaose; D-Mannitol; Glycerol; (CH3)3N; (CH3)3NO; Xylose; Taurine; Sorbitol; Ala-Gln; L-Isoleucine; L-Alanine; NH3; ocdca; L-Glutamine; L-Leucine; HYXN; Galactose; L-Serine; Succinate; Glycolate; PAN; Fe2+; Phenylpropanoate; Deoxyguanosine; Isethionate; 2-Oxoglutarate; Cl-; gly-glu-L; Formate; GLUM; Glucuronate; Citrate; Zn2+; Uridine; Melibiose; PPi; Arsenate; ethanesulfonate; Gly-Gln; gly-asn-L; L-Threonine; Cd2+; Amylotriose; Ca2+; Cytosine; D-mannose-6-phosphate; 2-keto-3-deoxygluconate; fe3; L-Methionine S-oxide; L-Cysteate; Hg2+; L-Arginine; Ferrichrome; butanesulfonate; D-Mucic acid; D-Galacturonate; L-Lactate; Palmitate; L-alanylglycine; MOPS; N-Acetyl-D-glucosamine; Deoxyuridine; Cbl; L-Tryptophan; Nitrate; Gly-Met; Uracil; LACT; Cu2+; Pb; Adenosine; Co2+; TRHL; D-Mannose; Sucrose; D-Alanine; Maltose; Gly-Phe; Thiamin; Urea.
Boundary reactions, extracellular_0, both ways: Vitamin B12r; ala-L-Thr-L; Myristic acid; GABA; D-Methionine; gly-pro-L; Allantoin; Ursin; Nitrite; L-Tyrosine; Deoxycytidine; CO2; O2; Menaquinone 7; Riboflavin.
Boundary reactions, cytosol_0, both ways: glycogen(n-1); Biomass.